Biosynthesis of secondary metabolites - Mesorhizobium onobrychidis (part 2 of 3)
KEGG pathway moh01110
Organism: Mesorhizobium onobrychidis (Prokaryotes > Bacteria > Alphaproteobacteria > Mesorhizobium)
Derived from the reference map by orthology, which does not show that the pathway is active here.

Ornithine-ammonia cycle (module M00978, partly present):
4. L-Citrulline <=> N-(L-Arginino)succinate. ATP + L-Citrulline + L-Aspartate <=> AMP + Diphosphate + N-(L-Arginino)succinate (R01954, EC 6.3.4.5). Catalysed by argininosuccinate synthase: IHQ72_04270.
5. N-(L-Arginino)succinate <=> L-Arginine. N-(L-Arginino)succinate <=> Fumarate + L-Arginine (R01086, EC 4.3.2.1). Catalysed by argininosuccinate lyase: argH (IHQ72_07495).
6. L-Arginine <=> CO2 + Ammonia. Reaction R13308. No gene is listed for this step.

Pantothenate biosynthesis, valine/L-aspartate => pantothenate (module M00119, partly present):
1. L-Valine <=> 3-Methyl-2-oxobutanoic acid. Reaction R01214 (IHQ72_11990, IHQ72_26590), as in step 5 of module M00019.
2. 3-Methyl-2-oxobutanoic acid <=> 2-Dehydropantoate. 5,10-Methylenetetrahydrofolate + 3-Methyl-2-oxobutanoic acid + H2O <=> Tetrahydrofolate + 2-Dehydropantoate (R01226, EC 2.1.2.11). Catalysed by 3-methyl-2-oxobutanoate hydroxymethyltransferase: IHQ72_11880, IHQ72_16260, panB (IHQ72_22970), panB (IHQ72_32455).
3. 2-Dehydropantoate <=> (R)-Pantoate. (R)-Pantoate + NADP+ <=> 2-Dehydropantoate + NADPH + H+ (R02472, EC 1.1.1.169). Catalysed by 2-dehydropantoate 2-reductase: IHQ72_30195.
4. New starting compound: L-Aspartate <=> beta-Alanine. Reaction R00489. No gene is listed for this step.
5. (R)-Pantoate + beta-Alanine <=> Pantothenate. ATP + (R)-Pantoate + beta-Alanine <=> AMP + Diphosphate + Pantothenate (R02473, EC 6.3.2.1). Catalysed by pantoate--beta-alanine ligase: IHQ72_22975, IHQ72_32450.

Phenylalanine biosynthesis, chorismate => phenylpyruvate => phenylalanine (module M00024, partly present):
1. Chorismate <=> Prephenate (R01715, EC 5.4.99.5). Catalysed by chorismate mutase: IHQ72_04215.
2. Prephenate <=> Phenylpyruvate. Prephenate <=> Phenylpyruvate + H2O + CO2 (R01373, EC 4.2.1.51, 4.2.1.91). Catalysed by cyclohexadienyl dehydratase: IHQ72_29075; prephenate dehydratase: IHQ72_00310.
3. Phenylpyruvate <=> L-Phenylalanine. L-Phenylalanine + 2-Oxoglutarate <=> Phenylpyruvate + L-Glutamate (R00694, EC 2.6.1.1, 2.6.1.9). Catalysed by aspartate aminotransferase: IHQ72_10380, IHQ72_12400, IHQ72_34590, IHQ72_34650; aspartate aminotransferase: IHQ72_22065; histidinol-phosphate aminotransferase: IHQ72_07325, IHQ72_26260.

Trehalose biosynthesis, D-glucose-1P => trehalose (module M00565, partly present):
1. D-Glucose 1-phosphate <=> ADP-glucose. ATP + D-Glucose 1-phosphate <=> Diphosphate + ADP-glucose (R00948, EC 2.7.7.27). Catalysed by glucose-1-phosphate adenylyltransferase: glgC (IHQ72_28560).
2. ADP-glucose <=> Amylose. ADP-glucose + Amylose <=> ADP + Amylose (R02421, EC 2.4.1.21). Catalysed by starch synthase: glgA (IHQ72_28555).
3. Amylose <=> Starch (R02110, EC 2.4.1.18). Catalysed by 1,4-alpha-glucan branching enzyme: glgB (IHQ72_28565).
4. Starch <=> Maltodextrin. Reaction R11261. No gene is listed for this step.
5. Maltodextrin <=> 1-alpha-D-[(1->4)-alpha-D-Glucosyl](n-1)-alpha-D-glucopyranoside. Reaction R01824. No gene is listed for this step.
6. 1-alpha-D-[(1->4)-alpha-D-Glucosyl](n-1)-alpha-D-glucopyranoside <=> alpha,alpha-Trehalose. Reaction R11256. No gene is listed for this step.

Further reactions:
Geranylgeranyl diphosphate <=> Prephytoene diphosphate. 2 Geranylgeranyl diphosphate <=> Diphosphate + Prephytoene diphosphate (R02065, EC 2.5.1.32). Catalysed by 15-cis-phytoene synthase: IHQ72_19315.
Prephytoene diphosphate <=> 15-cis-Phytoene. Prephytoene diphosphate <=> Diphosphate + 15-cis-Phytoene (R04218, EC 2.5.1.32). Catalysed by 15-cis-phytoene synthase: IHQ72_19315.
Acetyl-CoA <=> Acetoacetyl-CoA. 2 Acetyl-CoA <=> CoA + Acetoacetyl-CoA (R00238, EC 2.3.1.9). Catalysed by acetyl-CoA C-acetyltransferase: IHQ72_06220, IHQ72_26655, IHQ72_35270.
(5S,6S)-6-Amino-5-hydroxycyclohexa-1,3-diene-1-carboxylate <=> (1R,6S)-6-Amino-5-oxocyclohex-2-ene-1-carboxylate (R09707, EC 5.3.3.17). Catalysed by trans-2,3-dihydro-3-hydroxyanthranilate isomerase: IHQ72_17425.
D-Ribulose 1,5-bisphosphate <=> 2-Phosphoglycolate + 3-Phospho-D-glycerate. D-Ribulose 1,5-bisphosphate + Oxygen <=> 3-Phospho-D-glycerate + 2-Phosphoglycolate (R03140, EC 4.1.1.39). Catalysed by ribulose-bisphosphate carboxylase large chain: IHQ72_13735; ribulose-bisphosphate carboxylase small chain: IHQ72_13730.
2-Phosphoglycolate <=> Glycolate. 2-Phosphoglycolate + H2O <=> Glycolate + Orthophosphate (R01334, EC 3.1.3.18). Catalysed by phosphoglycolate phosphatase: IHQ72_00450, gph (IHQ72_13710), IHQ72_21475.
Glycolate + Oxygen <=> Glyoxylate + Hydrogen peroxide (R00475, EC 1.1.3.15). Catalysed by glycolate dehydrogenase FAD-linked subunit: IHQ72_08770; glycolate dehydrogenase FAD-binding subunit: IHQ72_08775; glycolate dehydrogenase iron-sulfur subunit: glcF (IHQ72_08785).
Glycine <=> L-Serine. 5,10-Methylenetetrahydrofolate + Glycine + H2O <=> Tetrahydrofolate + L-Serine (R00945, EC 2.1.2.1). Catalysed by glycine hydroxymethyltransferase: IHQ72_24350.
Hydroxypyruvate <=> D-Glycerate. D-Glycerate + NAD+ <=> Hydroxypyruvate + NADH + H+ (R01388, EC 1.1.1.26, 1.1.1.81). Catalysed by glyoxylate reductase: IHQ72_00030; glyoxylate/hydroxypyruvate reductase: IHQ72_00350, IHQ72_07730, IHQ72_21090.
Hydroxypyruvate <=> D-Glycerate. D-Glycerate + NADP+ <=> Hydroxypyruvate + NADPH + H+ (R01392, EC 1.1.1.79, 1.1.1.81). Catalysed by glyoxylate/hydroxypyruvate reductase: IHQ72_00350, IHQ72_07730, IHQ72_21090.
Glycine <=> Ammonia. Glycine + Tetrahydrofolate + NAD+ <=> 5,10-Methylenetetrahydrofolate + Ammonia + CO2 + NADH + H+ (R01221, EC 1.4.1.27). Catalysed by glycine cleavage system P protein (glycine dehydrogenase): gcvP (IHQ72_19705); dihydrolipoyl dehydrogenase: lpdA (IHQ72_04000), IHQ72_04495, lpdA (IHQ72_22140); glycine cleavage system T protein (aminomethyltransferase): IHQ72_02975, gcvT (IHQ72_19715), IHQ72_30445, IHQ72_30500; glycine cleavage system H protein: gcvH (IHQ72_19710).
L-Proline <=> L-Prolyl-[pcp]. L-Proline + Peptidyl-carrier protein + ATP <=> L-Prolyl-[pcp] + AMP + Diphosphate (R06746, EC 6.2.1.53). Catalysed by L-proline---[L-prolyl-carrier protein] ligase: IHQ72_27615.
L-Prolyl-[pcp] <=> Pyrrole-2-carbonyl-[pcp]. L-Prolyl-[pcp] + 2 Electron-transferring flavoprotein <=> Pyrrole-2-carbonyl-[pcp] + 2 Reduced electron-transferring flavoprotein (R06747, EC 1.3.8.14). Catalysed by L-prolyl-PCP dehydrogenase: IHQ72_27610.
Demethylmenaquinol <=> Menaquinol. Demethylmenaquinol + S-Adenosyl-L-methionine <=> Menaquinol + S-Adenosyl-L-homocysteine (R09736, EC 2.1.1.163). Catalysed by demethylmenaquinone methyltransferase / 2-methoxy-6-polyprenyl-1,4-benzoquinol methylase: ubiE.
D-Mannose 6-phosphate <=> D-Mannose 1-phosphate (R01818, EC 5.4.2.8). Catalysed by phosphomannomutase / phosphoglucomutase: IHQ72_26695.
L-Galactose <=> L-Galactono-1,4-lactone. L-Galactose + NAD+ <=> L-Galactono-1,4-lactone + NADH + H+ (R07675, EC 1.1.1.122). Catalysed by D-threo-aldose 1-dehydrogenase: IHQ72_09205, IHQ72_23770.
Glycine <=> 5-Aminolevulinate. Succinyl-CoA + Glycine <=> 5-Aminolevulinate + CoA + CO2 (R00830, EC 2.3.1.37). Catalysed by 5-aminolevulinate synthase: hemA (IHQ72_31480), hemA (IHQ72_35065).
Anthraniloyl-CoA <=> 2-Methylquinolin-4-ol. Anthraniloyl-CoA + 2 Malonyl-CoA <=> 2-Methylquinolin-4-ol + 3 CO2 + 3 CoA (R12049, EC 2.3.1.-). Catalysed by acyl carrier protein: IHQ72_25830.
Indoleglycerol phosphate <=> Indole. Indoleglycerol phosphate <=> Indole + D-Glyceraldehyde 3-phosphate (R02340, EC 4.2.1.20). Catalysed by tryptophan synthase alpha chain: IHQ72_01720; tryptophan synthase beta chain: trpB.
L-Methionine <=> S-Adenosyl-L-methionine. Orthophosphate + Diphosphate + S-Adenosyl-L-methionine <=> ATP + L-Methionine + H2O (R00177, EC 2.5.1.6). Catalysed by S-adenosylmethionine synthetase: IHQ72_00120, IHQ72_32710.
Phosphoenolpyruvate <=> 3-Phosphonopyruvate (R00661, EC 5.4.2.9). Catalysed by phosphoenolpyruvate phosphomutase: aepX (IHQ72_34585).
L-Tryptophan <=> Tryptamine. L-Tryptophan <=> Tryptamine + CO2 (R00685, EC 4.1.1.105, 4.1.1.28). Catalysed by aromatic-L-amino-acid/L-tryptophan decarboxylase: IHQ72_03800, IHQ72_20410.
dTDP-4-oxo-6-deoxy-D-glucose <=> dTDP-4-dehydro-beta-L-rhamnose (R06514, EC 5.1.3.13). Catalysed by dTDP-4-dehydrorhamnose 3,5-epimerase: rfbC (IHQ72_18965).
L-Lysine <=> N6-Hydroxy-L-lysine. L-Lysine + Oxygen + NADPH + H+ <=> N6-Hydroxy-L-lysine + NADP+ + H2O (R00448, EC 1.14.13.59). Catalysed by lysine N6-hydroxylase: IHQ72_34065.
L-Arogenate <=> L-Tyrosine. L-Arogenate + NAD+ <=> L-Tyrosine + CO2 + NADH + H+ (R00732, EC 1.3.1.43). Catalysed by cyclohexadieny/prephenate dehydrogenase: IHQ72_07330.
L-Ornithine <=> D-Ornithine (R00672, EC 5.1.1.12). Catalysed by ornithine racemase: IHQ72_35045.
L-Arogenate <=> L-Phenylalanine. L-Arogenate <=> L-Phenylalanine + H2O + CO2 (R00691, EC 4.2.1.51, 4.2.1.91). Catalysed by cyclohexadienyl dehydratase: IHQ72_29075; prephenate dehydratase: IHQ72_00310.
3-Dehydroshikimate <=> 3,4-Dihydroxybenzoate. 3-Dehydroshikimate <=> 3,4-Dihydroxybenzoate + H2O (R01627, EC 4.2.1.118). Catalysed by 3-dehydroshikimate dehydratase: IHQ72_13515.
L-Glutamate + L-Cysteine => gamma-L-Glutamyl-L-cysteine. ATP + L-Glutamate + L-Cysteine <=> ADP + Orthophosphate + gamma-L-Glutamyl-L-cysteine (R00894, EC 6.3.2.2). Catalysed by glutamate---cysteine ligase: IHQ72_08725.
trans,trans-Farnesyl diphosphate <=> di-trans,poly-cis-Undecaprenyl diphosphate. trans,trans-Farnesyl diphosphate + 8 Isopentenyl diphosphate <=> di-trans,poly-cis-Undecaprenyl diphosphate + 8 Diphosphate (R06447, EC 2.5.1.31). Catalysed by undecaprenyl diphosphate synthase: IHQ72_20675.
trans,trans-Farnesyl diphosphate <=> all-trans-Octaprenyl diphosphate. trans,trans-Farnesyl diphosphate + 5 Isopentenyl diphosphate <=> all-trans-Octaprenyl diphosphate + 5 Diphosphate (R09248, EC 2.5.1.90). Catalysed by octaprenyl-diphosphate synthase: IHQ72_29885.
Acyl-carrier protein + Malonyl-CoA <=> Malonyl-[acyl-carrier protein]. Malonyl-CoA + Acyl-carrier protein <=> CoA + Malonyl-[acyl-carrier protein] (R01626, EC 2.3.1.39). Catalysed by [acyl-carrier-protein] S-malonyltransferase: fabD (IHQ72_25840).
Acetyl-CoA <=> Malonyl-CoA. ATP + Acetyl-CoA + HCO3- <=> ADP + Orthophosphate + Malonyl-CoA (R00742, EC 6.4.1.2). Catalysed by acetyl-CoA carboxylase, biotin carboxylase subunit: accC (IHQ72_22945); acetyl-CoA carboxylase carboxyl transferase subunit alpha: IHQ72_07195; acetyl-CoA carboxylase carboxyl transferase subunit beta: IHQ72_01725; acetyl-CoA carboxylase biotin carboxyl carrier protein: IHQ72_22940.
Acetaldehyde <=> Acetate. Acetaldehyde + NAD+ + H2O <=> Acetate + NADH + H+ (R00710, EC 1.2.1.3). Catalysed by aldehyde dehydrogenase (NAD+): IHQ72_03005, IHQ72_21195, IHQ72_30235, IHQ72_30515.
Acetate <=> Acetyl-CoA. ATP + Acetate + CoA <=> AMP + Diphosphate + Acetyl-CoA (R00235, EC 6.2.1.1). Catalysed by acetyl-CoA synthetase: acs (IHQ72_05360).
Acetaldehyde <=> Acetate. Acetaldehyde + NADP+ + H2O <=> Acetate + NADPH + H+ (R00711, EC 1.2.1.-). Catalysed by aldehyde dehydrogenase: IHQ72_13250.
Malonyl-CoA <=> Dodecanoyl-[acyl-carrier protein]. Malonyl-CoA + Acetyl-CoA <=> Dodecanoyl-[acyl-carrier protein] (R11671). Catalysed by 3-oxoacyl-[acyl-carrier protein] reductase: IHQ72_05540, IHQ72_08520, IHQ72_09725, IHQ72_11570, IHQ72_14655, IHQ72_16730, IHQ72_20060, IHQ72_21430, IHQ72_23670, fabG (IHQ72_25835), IHQ72_31330, IHQ72_33595, fabG (IHQ72_34405); enoyl-[acyl-carrier protein] reductase I: fabI (IHQ72_00055), fabI (IHQ72_29395); [acyl-carrier-protein] S-malonyltransferase: fabD.
L-Aspartate <=> Oxaloacetate. L-Aspartate + 2-Oxoglutarate <=> Oxaloacetate + L-Glutamate (R00355, EC 2.6.1.1). Catalysed by aspartate aminotransferase: IHQ72_10380, IHQ72_12400, IHQ72_34590, IHQ72_34650; aspartate aminotransferase: IHQ72_22065.
Oxaloacetate <=> Phosphoenolpyruvate. ATP + Oxaloacetate <=> ADP + Phosphoenolpyruvate + CO2 (R00341, EC 4.1.1.49). Catalysed by phosphoenolpyruvate carboxykinase (ATP): IHQ72_01805.
Phosphoenolpyruvate + Glycerone <=> Pyruvate + Glycerone phosphate (R01012, EC 2.7.1.121). Catalysed by phosphoenolpyruvate---glycerone phosphotransferase subunit DhaK: dhaK (IHQ72_00875), dhaK (IHQ72_30695).
Glycerone phosphate <=> sn-Glycerol 1-phosphate. sn-Glycerol 1-phosphate + NAD+ <=> Glycerone phosphate + NADH + H+ (R05679, EC 1.1.1.261). Catalysed by glycerol-1-phosphate dehydrogenase [NAD(P)+]: IHQ72_30160.
Glycerone phosphate <=> sn-Glycerol 1-phosphate. sn-Glycerol 1-phosphate + NADP+ <=> Glycerone phosphate + NADPH + H+ (R05680, EC 1.1.1.261). Catalysed by glycerol-1-phosphate dehydrogenase [NAD(P)+]: IHQ72_30160.
Pyruvate <=> Phosphoenolpyruvate. ATP + Pyruvate <=> ADP + Phosphoenolpyruvate (R00200, EC 2.7.1.40). Catalysed by pyruvate kinase: pyk (IHQ72_06310).
Pyruvate <=> Acetyl-CoA. Pyruvate + CoA + NAD+ <=> Acetyl-CoA + CO2 + NADH + H+ (R00209, EC 1.2.1.104). Catalysed by pyruvate dehydrogenase E1 component subunit alpha: pdhA (IHQ72_22160); pyruvate dehydrogenase E1 component subunit beta: IHQ72_22155; dihydrolipoyl dehydrogenase: lpdA, IHQ72_04495; pyruvate dehydrogenase E2 component (dihydrolipoyllysine-residue acetyltransferase): IHQ72_22150, IHQ72_33855.
Sinapyl alcohol <=> Syringyl lignin (R03919, EC 1.11.1.21). Catalysed by catalase-peroxidase: katG (IHQ72_08875).
3,4-Dihydroxy-L-phenylalanine <=> Dopamine. 3,4-Dihydroxy-L-phenylalanine <=> Dopamine + CO2 (R02080, EC 4.1.1.28). Catalysed by aromatic-L-amino-acid/L-tryptophan decarboxylase: IHQ72_03800, IHQ72_20410.
Dopamine <=> 3,4-Dihydroxyphenylacetaldehyde. Dopamine + H2O + Oxygen <=> 3,4-Dihydroxyphenylacetaldehyde + Ammonia + Hydrogen peroxide (R04300, EC 1.4.3.4). Catalysed by monoamine oxidase: IHQ72_04190, IHQ72_06825.
L-Tyrosine <=> 3-(4-Hydroxyphenyl)pyruvate. L-Tyrosine + 2-Oxoglutarate <=> 3-(4-Hydroxyphenyl)pyruvate + L-Glutamate (R00734, EC 2.6.1.1, 2.6.1.9). Catalysed by aspartate aminotransferase: IHQ72_10380, IHQ72_12400, IHQ72_34590, IHQ72_34650; aspartate aminotransferase: IHQ72_22065; histidinol-phosphate aminotransferase: IHQ72_07325, IHQ72_26260.
L-Tyrosine <=> Tyramine. L-Tyrosine <=> Tyramine + CO2 (R00736, EC 4.1.1.28). Catalysed by aromatic-L-amino-acid/L-tryptophan decarboxylase: IHQ72_03800, IHQ72_20410.
Coniferyl alcohol <=> Guaiacyl lignin (R02596, EC 1.11.1.21). Catalysed by catalase-peroxidase: katG.
4-Coumaryl alcohol <=> p-Hydroxyphenyl lignin (R04007, EC 1.11.1.21). Catalysed by catalase-peroxidase: katG.
Dimethylallyl diphosphate <=> tRNA containing 6-isopentenyladenosine. Dimethylallyl diphosphate + tRNA adenine <=> Diphosphate + tRNA containing 6-isopentenyladenosine (R01122, EC 2.5.1.75). Catalysed by tRNA dimethylallyltransferase: miaA (IHQ72_17215).
Dimethylallyl diphosphate <=> 1-Hydroxy-2-methyl-2-butenyl 4-diphosphate. Dimethylallyl diphosphate + 2 Oxidized ferredoxin + H2O <=> 1-Hydroxy-2-methyl-2-butenyl 4-diphosphate + 2 Reduced ferredoxin + 2 H+ (R08210, EC 1.17.7.4). Catalysed by 4-hydroxy-3-methylbut-2-en-1-yl diphosphate reductase: ispH.
Menaquinone <=> Menaquinol. Menaquinone + H+ + NADH <=> Menaquinol + NAD+ (R02964, EC 1.6.5.2). Catalysed by NAD(P)H dehydrogenase (quinone): IHQ72_14545; NAD(P)H dehydrogenase (quinone): IHQ72_17345, IHQ72_33435.
Phylloquinol <=> Phylloquinone. Phylloquinone + NADH + H+ <=> Phylloquinol + NAD+ (R03816, EC 1.6.5.2). Catalysed by NAD(P)H dehydrogenase (quinone): IHQ72_14545; NAD(P)H dehydrogenase (quinone): IHQ72_17345, IHQ72_33435.
Diacetyl <=> (S)-Acetoin. Diacetyl + NADH + H+ <=> (S)-Acetoin + NAD+ (R09078, EC 1.1.1.304). Catalysed by meso-butanediol dehydrogenase / (S,S)-butanediol dehydrogenase / diacetyl reductase: IHQ72_30395; meso-butanediol dehydrogenase / (S,S)-butanediol dehydrogenase / diacetyl reductase: IHQ72_08930.
L-Valine <=> 3-Methyl-2-oxobutanoic acid. L-Valine + H2O + NAD+ <=> 3-Methyl-2-oxobutanoic acid + Ammonia + NADH + H+ (R01434, EC 1.4.1.9). Catalysed by leucine dehydrogenase: IHQ72_13465.
L-Isoleucine <=> (S)-3-Methyl-2-oxopentanoic acid. L-Isoleucine + NAD+ + H2O <=> (S)-3-Methyl-2-oxopentanoic acid + Ammonia + NADH + H+ (R02196, EC 1.4.1.9). Catalysed by leucine dehydrogenase: IHQ72_13465.
2-Oxoglutarate <=> Succinyl-CoA. 2-Oxoglutarate + CoA + NAD+ <=> Succinyl-CoA + CO2 + NADH + H+ (R08549, EC 1.2.1.105). Catalysed by 2-oxoglutarate dehydrogenase E1 component: IHQ72_04475; dihydrolipoyl dehydrogenase: lpdA, IHQ72_04495; 2-oxoglutarate dehydrogenase E2 component (dihydrolipoamide succinyltransferase): odhB (IHQ72_04480).
L-Glutamate <=> 2-Oxoglutarate. 2 L-Glutamate + NADP+ <=> L-Glutamine + 2-Oxoglutarate + NADPH + H+ (R00114, EC 1.4.1.13). Catalysed by glutamate synthase (NADPH) large chain: gltB (IHQ72_10230), gltB (IHQ72_34900); glutamate synthase (NADPH) small chain: IHQ72_10235.
L-Glutamate <=> L-Glutamyl 5-phosphate. ATP + L-Glutamate <=> ADP + L-Glutamyl 5-phosphate (R00239, EC 2.7.2.11). Catalysed by glutamate 5-kinase: IHQ72_05605.
L-Glutamate <=> N-Acetyl-L-glutamate. Acetyl-CoA + L-Glutamate <=> CoA + N-Acetyl-L-glutamate (R00259, EC 2.3.1.1). Catalysed by glutamate N-acetyltransferase / amino-acid N-acetyltransferase: argJ (IHQ72_07760).
N-Acetyl-L-glutamate <=> N-Acetyl-L-glutamate 5-phosphate. ATP + N-Acetyl-L-glutamate <=> ADP + N-Acetyl-L-glutamate 5-phosphate (R02649, EC 2.7.2.8). Catalysed by acetylglutamate kinase: argB (IHQ72_02335).
Uroporphyrinogen I <=> Coproporphyrinogen I. Uroporphyrinogen I <=> Coproporphyrinogen I + 4 CO2 (R04972, EC 4.1.1.37). Catalysed by uroporphyrinogen decarboxylase: IHQ72_03935.
Heme <=> Heme O. Heme + H2O + trans,trans-Farnesyl diphosphate <=> Heme O + Diphosphate (R07411, EC 2.5.1.141). Catalysed by heme o synthase: IHQ72_19385, IHQ72_29225.
Heme O <=> Heme A. Heme O + H2O + 2 Acceptor <=> Heme A + 2 Reduced acceptor (R07412, EC 1.17.99.9). Catalysed by heme a synthase: IHQ72_23880.
Heme <=> Biliverdin-IX-delta. Heme + 3 Reduced acceptor + 3 Oxygen <=> Biliverdin-IX-delta + CO + Fe2+ + 3 Acceptor + 3 H2O (R11816, EC 1.14.99.58). Catalysed by heme oxygenase (biliverdin-IX-beta and delta-forming): IHQ72_11490.
3-Phospho-D-glycerate <=> 3-Phospho-D-glyceroyl phosphate. ATP + 3-Phospho-D-glycerate <=> ADP + 3-Phospho-D-glyceroyl phosphate (R01512, EC 2.7.2.3). Catalysed by phosphoglycerate kinase: IHQ72_06550.
3-Phospho-D-glycerate <=> 3-Phosphonooxypyruvate. 3-Phospho-D-glycerate + NAD+ <=> 3-Phosphonooxypyruvate + NADH + H+ (R01513, EC 1.1.1.95). Catalysed by D-3-phosphoglycerate dehydrogenase / 2-oxoglutarate reductase: IHQ72_06105, IHQ72_09090, IHQ72_10815, IHQ72_30735.
L-Serine <=> Pyruvate. L-Serine <=> Pyruvate + Ammonia (R00220, EC 4.3.1.17, 4.3.1.19). Catalysed by L-serine dehydratase: IHQ72_20575; threonine dehydratase: IHQ72_03375, IHQ72_07465, eutB (IHQ72_14415), ilvA (IHQ72_23130), IHQ72_26670.
L-Serine <=> O-Phospho-L-serine. O-Phospho-L-serine + H2O <=> L-Serine + Orthophosphate (R00582, EC 3.1.3.3). Catalysed by phosphoserine phosphatase: serB (IHQ72_17210).
O-Phospho-L-serine <=> 3-Phosphonooxypyruvate. O-Phospho-L-serine + 2-Oxoglutarate <=> 3-Phosphonooxypyruvate + L-Glutamate (R04173, EC 2.6.1.52). Catalysed by phosphoserine aminotransferase: IHQ72_06100, IHQ72_33575.
L-Serine <=> L-Cysteine. L-Serine + Hydrogen sulfide <=> L-Cysteine + H2O (R00891, EC 4.2.1.22). Catalysed by cystathionine beta-synthase: IHQ72_03845.
L-Serine <=> L-Cystathionine. L-Serine + L-Homocysteine <=> L-Cystathionine + H2O (R01290, EC 4.2.1.22). Catalysed by cystathionine beta-synthase: IHQ72_03845.
L-Cystathionine <=> L-Cysteine. L-Cystathionine + H2O <=> L-Cysteine + Ammonia + 2-Oxobutanoate (R01001, EC 4.4.1.1). Catalysed by cystathionine gamma-lyase: IHQ72_03840, IHQ72_16835.
L-Cystathionine <=> L-Homocysteine. L-Cystathionine + H2O <=> L-Homocysteine + Ammonia + Pyruvate (R01286, EC 4.4.1.13). Catalysed by cysteine-S-conjugate beta-lyase: IHQ72_25370.
L-Homocysteine <=> L-Methionine. 5-Methyltetrahydrofolate + L-Homocysteine <=> Tetrahydrofolate + L-Methionine (R00946, EC 2.1.1.13). Catalysed by 5-methyltetrahydrofolate--homocysteine methyltransferase: IHQ72_17890, bmt (IHQ72_17990), metH (IHQ72_24595).
2-(2'-Methylthio)ethylmalic acid <=> 3-(2'-Methylthio)ethylmalic acid (R08620, EC 4.2.1.170). Catalysed by 3-isopropylmalate/(R)-2-methylmalate dehydratase large subunit: leuC.
2-Oxo-5-methylthiopentanoic acid <=> Homomethionine. 2-Oxo-5-methylthiopentanoic acid + L-Amino acid <=> Homomethionine + 2-Oxo acid (R08622, EC 2.6.1.-). Catalysed by branched-chain amino acid aminotransferase: IHQ72_11990, IHQ72_26590.
D-Glycerate <=> 2-Phospho-D-glycerate. D-Glycerate + ATP <=> 2-Phospho-D-glycerate + ADP (R08572, EC 2.7.1.165). Catalysed by glycerate 2-kinase: IHQ72_01310.
2-Phospho-D-glycerate <=> Phosphoenolpyruvate. 2-Phospho-D-glycerate <=> Phosphoenolpyruvate + H2O (R00658, EC 4.2.1.11). Catalysed by enolase 1/2/3: eno (IHQ72_22170).
2-Phospho-D-glycerate <=> 3-Phospho-D-glycerate (R01518, EC 5.4.2.11). Catalysed by 2,3-bisphosphoglycerate-dependent phosphoglycerate mutase: IHQ72_03600.
Ammonia <=> L-Glutamine. L-Glutamine + H2O <=> L-Glutamate + Ammonia (R00256, EC 3.5.1.2, 6.3.5.5). Catalysed by glutaminase: IHQ72_22915; carbamoyl-phosphate synthase large subunit: carB; carbamoyl-phosphate synthase small subunit: carA; phosphoribosylformylglycinamidine synthase subunit PurQ / glutaminase: purQ (IHQ72_23420).
L-Proline <=> (S)-1-Pyrroline-5-carboxylate. L-Proline + NAD+ <=> (S)-1-Pyrroline-5-carboxylate + NADH + H+ (R01248, EC 1.5.1.2). Catalysed by pyrroline-5-carboxylate reductase: IHQ72_02900, IHQ72_08345.
L-Proline <=> (S)-1-Pyrroline-5-carboxylate. L-Proline + NADP+ <=> (S)-1-Pyrroline-5-carboxylate + NADPH + H+ (R01251, EC 1.5.1.2). Catalysed by pyrroline-5-carboxylate reductase: IHQ72_02900, IHQ72_08345.
L-Proline <=> (S)-1-Pyrroline-5-carboxylate. L-Proline + Quinone <=> (S)-1-Pyrroline-5-carboxylate + Hydroquinone (R01253, EC 1.5.5.2). Catalysed by RHH-type transcriptional regulator, proline utilization regulon repressor / proline dehydrogenase / delta 1-pyrroline-5-carboxylate dehydrogenase: putA (IHQ72_18485).
ATP + Glycerol <=> ADP + sn-Glycerol 3-phosphate (R00847, EC 2.7.1.30). Catalysed by glycerol kinase: glpK (IHQ72_20460).
Links D-Glyceraldehyde and D-Glycerate. D-Glyceraldehyde + NAD+ + H2O <=> D-Glycerate + NADH + H+ (R01752, EC 1.2.1.3). Catalysed by aldehyde dehydrogenase (NAD+): IHQ72_03005, IHQ72_21195, IHQ72_30235, IHQ72_30515.
CDP-diacylglycerol <=> Phosphatidylserine. CDP-diacylglycerol + L-Serine <=> CMP + Phosphatidylserine (R01800, EC 2.7.8.8). Catalysed by CDP-diacylglycerol---serine O-phosphatidyltransferase: pssA (IHQ72_25950), IHQ72_34600.
Phosphatidylserine <=> Phosphatidylethanolamine. Phosphatidylserine <=> Phosphatidylethanolamine + CO2 (R02055, EC 4.1.1.65). Catalysed by phosphatidylserine decarboxylase: IHQ72_25955.
Phosphatidate <=> CDP-diacylglycerol. CTP + Phosphatidate <=> Diphosphate + CDP-diacylglycerol (R01799, EC 2.7.7.41). Catalysed by phosphatidate cytidylyltransferase: IHQ72_15455, IHQ72_20680.
CDP-diacylglycerol <=> Phosphatidylcholine. CDP-diacylglycerol + Choline <=> CMP + Phosphatidylcholine (R05794, EC 2.7.8.24). Catalysed by phosphatidylcholine synthase: IHQ72_21540.
Phosphatidate <=> 1-Acyl-sn-glycerol 3-phosphate. Phosphatidate + CoA <=> 1-Acyl-sn-glycerol 3-phosphate + Acyl-CoA (R02241, EC 2.3.1.51). Catalysed by 1-acyl-sn-glycerol-3-phosphate acyltransferase: IHQ72_07370.
1,2-Diacyl-sn-glycerol <=> Phosphatidate. ATP + 1,2-Diacyl-sn-glycerol <=> ADP + Phosphatidate (R02240, EC 2.7.1.107). Catalysed by diacylglycerol kinase (ATP): IHQ72_19980.
Phosphatidylethanolamine <=> Phosphatidyl-N-methylethanolamine. S-Adenosyl-L-methionine + Phosphatidylethanolamine <=> S-Adenosyl-L-homocysteine + Phosphatidyl-N-methylethanolamine (R02056, EC 2.1.1.17). Catalysed by phosphatidylethanolamine/phosphatidyl-N-methylethanolamine N-methyltransferase: IHQ72_03100, IHQ72_34870.
Phosphatidyl-N-methylethanolamine <=> Phosphatidyl-N-dimethylethanolamine. S-Adenosyl-L-methionine + Phosphatidyl-N-methylethanolamine <=> S-Adenosyl-L-homocysteine + Phosphatidyl-N-dimethylethanolamine (R03424, EC 2.1.1.71). Catalysed by phosphatidylethanolamine/phosphatidyl-N-methylethanolamine N-methyltransferase: IHQ72_03100, IHQ72_34870.
Phosphatidyl-N-dimethylethanolamine <=> Phosphatidylcholine. S-Adenosyl-L-methionine + Phosphatidyl-N-dimethylethanolamine <=> S-Adenosyl-L-homocysteine + Phosphatidylcholine (R01320, EC 2.1.1.71). Catalysed by phosphatidylethanolamine/phosphatidyl-N-methylethanolamine N-methyltransferase: IHQ72_03100, IHQ72_34870.
ADP <=> ATP. ATP + NDP <=> ADP + Nucleoside triphosphate (R00331, EC 2.7.4.6). Catalysed by nucleoside-diphosphate kinase: ndk (IHQ72_25610).
L-Glutamate 5-semialdehyde <=> L-Glutamyl 5-phosphate. L-Glutamate 5-semialdehyde + Orthophosphate + NADP+ <=> L-Glutamyl 5-phosphate + NADPH + H+ (R03313, EC 1.2.1.41). Catalysed by glutamate-5-semialdehyde dehydrogenase: IHQ72_05610.
N-Acetyl-L-glutamate 5-semialdehyde <=> N-Acetyl-L-glutamate 5-phosphate. N-Acetyl-L-glutamate 5-semialdehyde + Orthophosphate + NADP+ <=> N-Acetyl-L-glutamate 5-phosphate + NADPH + H+ (R03443, EC 1.2.1.38). Catalysed by N-acetyl-gamma-glutamyl-phosphate reductase: argC (IHQ72_23870).
L-Ornithine <=> Putrescine. L-Ornithine <=> Putrescine + CO2 (R00670, EC 4.1.1.17). Catalysed by ornithine decarboxylase: IHQ72_10425, IHQ72_16720.
sn-Glycerol 3-phosphate <=> Glycerone phosphate. sn-Glycerol 3-phosphate + NAD+ <=> Glycerone phosphate + NADH + H+ (R00842, EC 1.1.1.94). Catalysed by glycerol-3-phosphate dehydrogenase (NAD(P)+): IHQ72_04705.
sn-Glycerol 3-phosphate <=> Glycerone phosphate. sn-Glycerol 3-phosphate + NADP+ <=> Glycerone phosphate + NADPH + H+ (R00844, EC 1.1.1.94). Catalysed by glycerol-3-phosphate dehydrogenase (NAD(P)+): IHQ72_04705.
